Pathway: Biosynthesis of secondary metabolites - Vibrio campbellii ATCC BAA-1116 (part 2 of 3)
KEGG pathway vha01110
Organism: Vibrio campbellii ATCC BAA-1116 (Prokaryotes > Bacteria > other Gammaproteobacteria > Vibrio)
The steps and any description are KEGG's general ones. This genome's genes are matched to them by orthology.

Lycopene biosynthesis, geranylgeranyl-PP => lycopene (module M00097, complete in this genome)
Step 10: all-trans-Phytofluene <=> all-trans-zeta-Carotene. all-trans-Phytofluene + Acceptor <=> all-trans-zeta-Carotene + Reduced acceptor (R04787, EC 1.3.99.28, 1.3.99.29, 1.3.99.31). Catalysed by phytoene desaturase: VIBHAR_02162.
Step 11: all-trans-zeta-Carotene <=> all-trans-Neurosporene. all-trans-zeta-Carotene + Reduced acceptor + Oxygen <=> all-trans-Neurosporene + 2 H2O + Acceptor (R04798, EC 1.3.99.26, 1.3.99.28, 1.3.99.31). Catalysed by phytoene desaturase: VIBHAR_02162.
Step 12: all-trans-Neurosporene <=> Lycopene. all-trans-Neurosporene + Reduced acceptor + Oxygen <=> Lycopene + Acceptor + 2 H2O (R04800, EC 1.3.99.26, 1.3.99.31). Catalysed by phytoene desaturase: VIBHAR_02162.

Leucine biosynthesis, 2-oxoisovalerate => 2-oxoisocaproate (module M00432, complete in this genome)
Step 1: 3-Methyl-2-oxobutanoic acid + Acetyl-CoA <=> alpha-Isopropylmalate. alpha-Isopropylmalate + CoA <=> Acetyl-CoA + 3-Methyl-2-oxobutanoic acid + H2O (R01213, EC 2.3.3.13). Catalysed by 2-isopropylmalate synthase: VIBHAR_00817.
Step 2: alpha-Isopropylmalate <=> (2R,3S)-3-Isopropylmalate. alpha-Isopropylmalate <=> 2-Isopropylmaleate + H2O (R03968, EC 4.2.1.33). Catalysed by 3-isopropylmalate/(R)-2-methylmalate dehydratase large subunit: VIBHAR_00815; 3-isopropylmalate/(R)-2-methylmalate dehydratase small subunit: VIBHAR_00814. Then: (2R,3S)-3-Isopropylmalate <=> 2-Isopropylmaleate + H2O (R04001, EC 4.2.1.33). Catalysed by 3-isopropylmalate/(R)-2-methylmalate dehydratase large subunit: VIBHAR_00815; 3-isopropylmalate/(R)-2-methylmalate dehydratase small subunit: VIBHAR_00814.
Step 3: (2R,3S)-3-Isopropylmalate => 4-Methyl-2-oxopentanoate. (2R,3S)-3-Isopropylmalate + NAD+ <=> (2S)-2-Isopropyl-3-oxosuccinate + NADH + H+ (R04426, EC 1.1.1.85). Catalysed by 3-isopropylmalate dehydrogenase: VIBHAR_00816. Then: 4-Methyl-2-oxopentanoate + CO2 <=> (2S)-2-Isopropyl-3-oxosuccinate (R01652). Non-enzymatic.

Phenylalanine biosynthesis, chorismate => phenylpyruvate => phenylalanine (module M00024, complete in this genome)
Step 1: Chorismate <=> Prephenate (R01715, EC 5.4.99.5). Catalysed by chorismate mutase / prephenate dehydratase: VIBHAR_01001; chorismate mutase / prephenate dehydrogenase: VIBHAR_00993.
Step 2: Prephenate <=> Phenylpyruvate. Prephenate <=> Phenylpyruvate + H2O + CO2 (R01373, EC 4.2.1.51, 4.2.1.91). Catalysed by cyclohexadienyl dehydratase: VIBHAR_00417; prephenate dehydratase: VIBHAR_06017; chorismate mutase / prephenate dehydratase: VIBHAR_01001.
Step 3: Phenylpyruvate <=> L-Phenylalanine. L-Phenylalanine + 2-Oxoglutarate <=> Phenylpyruvate + L-Glutamate (R00694, EC 2.6.1.1, 2.6.1.57, 2.6.1.9). Catalysed by aspartate aminotransferase: VIBHAR_05719; histidinol-phosphate aminotransferase: VIBHAR_01832; aromatic-amino-acid transaminase: VIBHAR_01890.

C10-C20 isoprenoid biosynthesis, bacteria (module M00364, complete in this genome)
Step 1: Dimethylallyl diphosphate + Isopentenyl diphosphate <=> Geranyl diphosphate. Dimethylallyl diphosphate + Isopentenyl diphosphate <=> Diphosphate + Geranyl diphosphate (R01658, EC 2.5.1.1). Catalysed by farnesyl diphosphate synthase: VIBHAR_01174; geranylgeranyl diphosphate synthase, type I: VIBHAR_02161.
Step 2: Geranyl diphosphate + Isopentenyl diphosphate <=> trans,trans-Farnesyl diphosphate. Geranyl diphosphate + Isopentenyl diphosphate <=> Diphosphate + trans,trans-Farnesyl diphosphate (R02003, EC 2.5.1.10). Catalysed by farnesyl diphosphate synthase: VIBHAR_01174; geranylgeranyl diphosphate synthase, type I: VIBHAR_02161.
Step 3: trans,trans-Farnesyl diphosphate + Isopentenyl diphosphate <=> Geranylgeranyl diphosphate. trans,trans-Farnesyl diphosphate + Isopentenyl diphosphate <=> Diphosphate + Geranylgeranyl diphosphate (R02061, EC 2.5.1.29). Catalysed by geranylgeranyl diphosphate synthase, type I: VIBHAR_02161.

Cysteine biosynthesis, serine => cysteine (module M00021, complete in this genome)
Step 1: L-Serine <=> O-Acetyl-L-serine. L-Serine + Acetyl-CoA <=> O-Acetyl-L-serine + CoA (R00586, EC 2.3.1.30). Catalysed by serine O-acetyltransferase: VIBHAR_00125, VIBHAR_00666.
Step 2: O-Acetyl-L-serine + Hydrogen sulfide <=> L-Cysteine. O-Acetyl-L-serine + Hydrogen sulfide <=> L-Cysteine + Acetate (R00897, EC 2.5.1.47). Catalysed by cysteine synthase: VIBHAR_01309, VIBHAR_01448.

Lysine biosynthesis, DAP aminotransferase pathway, aspartate => lysine (module M00527, partly present)
Step 1: L-Aspartate <=> 4-Phospho-L-aspartate. Reaction R00480 (VIBHAR_02451, VIBHAR_03510, VIBHAR_03711, VIBHAR_00939, VIBHAR_00048), as in step 1 of module M00018.
Step 2: 4-Phospho-L-aspartate <=> L-Aspartate 4-semialdehyde. Reaction R02291 (VIBHAR_03021, VIBHAR_03103), as in step 2 of module M00018.
Step 3: L-Aspartate 4-semialdehyde <=> (2S,4S)-4-Hydroxy-2,3,4,5-tetrahydrodipicolinate. L-Aspartate 4-semialdehyde + Pyruvate <=> (2S,4S)-4-Hydroxy-2,3,4,5-tetrahydrodipicolinate + H2O (R10147, EC 4.3.3.7). Catalysed by 4-hydroxy-tetrahydrodipicolinate synthase: VIBHAR_03187.
Step 4: (2S,4S)-4-Hydroxy-2,3,4,5-tetrahydrodipicolinate <=> 2,3,4,5-Tetrahydrodipicolinate. 2,3,4,5-Tetrahydrodipicolinate + NAD+ + H2O <=> (2S,4S)-4-Hydroxy-2,3,4,5-tetrahydrodipicolinate + NADH + H+ (R04198, EC 1.17.1.8). Catalysed by 4-hydroxy-tetrahydrodipicolinate reductase: VIBHAR_00911. Alternatively: 2,3,4,5-Tetrahydrodipicolinate + NADP+ + H2O <=> (2S,4S)-4-Hydroxy-2,3,4,5-tetrahydrodipicolinate + NADPH + H+ (R04199, EC 1.17.1.8). Catalysed by 4-hydroxy-tetrahydrodipicolinate reductase: VIBHAR_00911.
Step 5: 2,3,4,5-Tetrahydrodipicolinate <=> LL-2,6-Diaminoheptanedioate. Reaction R07613. No gene is listed for this step.
Step 6: LL-2,6-Diaminoheptanedioate <=> meso-2,6-Diaminoheptanedioate (R02735, EC 5.1.1.7). Catalysed by diaminopimelate epimerase: VIBHAR_00309.
Step 7: meso-2,6-Diaminoheptanedioate <=> L-Lysine. meso-2,6-Diaminoheptanedioate <=> L-Lysine + CO2 (R00451, EC 4.1.1.20). Catalysed by diaminopimelate decarboxylase: VIBHAR_00310.

Photorespiration (module M00532, partly present)
Step 1: D-Ribulose 1,5-bisphosphate <=> 2-Phosphoglycolate + 3-Phospho-D-glycerate. Reaction R03140. No gene is listed for this step.
Step 2: 2-Phosphoglycolate <=> Glycolate. 2-Phosphoglycolate + H2O <=> Glycolate + Orthophosphate (R01334, EC 3.1.3.18). Catalysed by phosphoglycolate phosphatase: VIBHAR_00083.
Step 3: Glycolate + Oxygen <=> Glyoxylate + Hydrogen peroxide. Reaction R00475. No gene is listed for this step.
Step 4: Hydrogen peroxide <=> Oxygen. 2 Hydrogen peroxide <=> Oxygen + 2 H2O (R00009, EC 1.11.1.6). Catalysed by catalase: VIBHAR_05192, VIBHAR_06580.
Step 5: From the product of step 3: Glyoxylate + L-Glutamate <=> 2-Oxoglutarate + Glycine. Glycine + 2-Oxoglutarate <=> Glyoxylate + L-Glutamate (R00372, EC 2.6.1.44, 2.6.1.-). Catalysed by alanine-glyoxylate transaminase / serine-glyoxylate transaminase / serine-pyruvate transaminase: VIBHAR_03710; 2-aminoadipate transaminase: VIBHAR_06472.
* Alternative to step 5: Glyoxylate => Glycine. L-Alanine + Glyoxylate <=> Pyruvate + Glycine (R00369, EC 2.6.1.44, 2.6.1.-). Catalysed by alanine-glyoxylate transaminase / serine-glyoxylate transaminase / serine-pyruvate transaminase: VIBHAR_03710; 2-aminoadipate transaminase: VIBHAR_06472.
Step 6: Glycine <=> L-Serine. 5,10-Methylenetetrahydrofolate + Glycine + H2O <=> Tetrahydrofolate + L-Serine (R00945, EC 2.1.2.1). Catalysed by glycine hydroxymethyltransferase: VIBHAR_01208, VIBHAR_05971.
Step 7: L-Serine + Glyoxylate <=> Hydroxypyruvate + Glycine (R00588, EC 2.6.1.45). Catalysed by alanine-glyoxylate transaminase / serine-glyoxylate transaminase / serine-pyruvate transaminase: VIBHAR_03710.
Step 8: Hydroxypyruvate <=> D-Glycerate. D-Glycerate + NAD+ <=> Hydroxypyruvate + NADH + H+ (R01388, EC 1.1.1.29). Catalysed by glycerate dehydrogenase: VIBHAR_03673.
Step 9: D-Glycerate <=> 3-Phospho-D-glycerate. Reaction R01514. No gene is listed for this step.
Step 10: From the product of step 7: Glycine <=> Ammonia. Glycine + Tetrahydrofolate + NAD+ <=> 5,10-Methylenetetrahydrofolate + Ammonia + CO2 + NADH + H+ (R01221, EC 1.4.1.27). Catalysed by glycine cleavage system P protein (glycine dehydrogenase): VIBHAR_05973; dihydrolipoyl dehydrogenase: VIBHAR_00037, VIBHAR_03462; glycine cleavage system T protein (aminomethyltransferase): VIBHAR_05968; glycine cleavage system H protein: VIBHAR_05972.

Siroheme biosynthesis, glutamyl-tRNA => siroheme (module M00846, partly present)
Step 1: L-Glutamyl-tRNA(Glu) <=> (S)-4-Amino-5-oxopentanoate. Reaction R04109 (VIBHAR_01249), as in step 2 of module M00121.
Step 2: (S)-4-Amino-5-oxopentanoate <=> 5-Aminolevulinate. Reaction R02272 (VIBHAR_03417), as in step 3 of module M00121.
Step 3: 5-Aminolevulinate <=> Porphobilinogen. Reaction R00036 (VIBHAR_00570), as in step 4 of module M00121.
Step 4: Porphobilinogen <=> Hydroxymethylbilane. Reaction R00084 (VIBHAR_00314), as in step 5 of module M00121.
Step 5: Hydroxymethylbilane <=> Uroporphyrinogen III. Reaction R03165 (VIBHAR_00315), as in step 6 of module M00121.
Step 6: Uroporphyrinogen III <=> Precorrin 2. 2 S-Adenosyl-L-methionine + Uroporphyrinogen III <=> 2 S-Adenosyl-L-homocysteine + Precorrin 2 (R03194, EC 2.1.1.107). Catalysed by uroporphyrin-III C-methyltransferase: VIBHAR_00765, VIBHAR_05583; uroporphyrin-III C-methyltransferase: VIBHAR_00316.
Step 7: Precorrin 2 <=> Sirohydrochlorin. Precorrin 2 + NAD+ <=> Sirohydrochlorin + NADH + H+ (R03947, EC 1.3.1.76). Catalysed by precorrin-2 dehydrogenase: VIBHAR_02359.
Step 8: Sirohydrochlorin <=> Siroheme. Reaction R02864. No gene is listed for this step.

Pantothenate biosynthesis, valine/L-aspartate => pantothenate (module M00119, partly present)
Step 1: L-Valine <=> 3-Methyl-2-oxobutanoic acid. Reaction R01214 (VIBHAR_00412), as in step 5 of module M00019.
Step 2: 3-Methyl-2-oxobutanoic acid <=> 2-Dehydropantoate. 5,10-Methylenetetrahydrofolate + 3-Methyl-2-oxobutanoic acid + H2O <=> Tetrahydrofolate + 2-Dehydropantoate (R01226, EC 2.1.2.11). Catalysed by 3-methyl-2-oxobutanoate hydroxymethyltransferase: VIBHAR_03450.
Step 3: 2-Dehydropantoate <=> (R)-Pantoate. (R)-Pantoate + NADP+ <=> 2-Dehydropantoate + NADPH + H+ (R02472, EC 1.1.1.169). Catalysed by 2-dehydropantoate 2-reductase: VIBHAR_03288.
Step 4: New starting compound: L-Aspartate <=> beta-Alanine. L-Aspartate <=> beta-Alanine + CO2 (R00489, EC 4.1.1.11, 4.1.1.15). Catalysed by glutamate decarboxylase: VIBHAR_03063; aspartate 1-decarboxylase: VIBHAR_02632.
Step 5: (R)-Pantoate + beta-Alanine <=> Pantothenate. ATP + (R)-Pantoate + beta-Alanine <=> AMP + Diphosphate + Pantothenate (R02473, EC 6.3.2.1). Catalysed by pantoate--beta-alanine ligase: VIBHAR_03451.

Ornithine-ammonia cycle (module M00978, partly present)
Step 1: Ammonia <=> L-Glutamine. ATP + L-Glutamate + Ammonia <=> ADP + Orthophosphate + L-Glutamine (R00253, EC 6.3.1.2). Catalysed by glutamine synthetase: VIBHAR_00588.
Step 2: L-Glutamine <=> Carbamoyl phosphate. 2 ATP + L-Glutamine + HCO3- + H2O <=> 2 ADP + Orthophosphate + L-Glutamate + Carbamoyl phosphate (R00575, EC 6.3.5.5). Catalysed by carbamoyl-phosphate synthase large subunit: VIBHAR_00913; carbamoyl-phosphate synthase small subunit: VIBHAR_00912.
Step 3: Carbamoyl phosphate <=> L-Citrulline. Carbamoyl phosphate + L-Ornithine <=> Orthophosphate + L-Citrulline (R01398, EC 2.1.3.3). Catalysed by ornithine carbamoyltransferase: VIBHAR_03645.
Step 4: L-Citrulline <=> N-(L-Arginino)succinate. ATP + L-Citrulline + L-Aspartate <=> AMP + Diphosphate + N-(L-Arginino)succinate (R01954, EC 6.3.4.5). Catalysed by argininosuccinate synthase: VIBHAR_00041.
Step 5: N-(L-Arginino)succinate <=> L-Arginine. N-(L-Arginino)succinate <=> Fumarate + L-Arginine (R01086, EC 4.3.2.1). Catalysed by argininosuccinate lyase / amino-acid N-acetyltransferase: VIBHAR_00040.
Step 6: L-Arginine <=> CO2 + Ammonia. Reaction R13308. No gene is listed for this step.

Trehalose biosynthesis, D-glucose-1P => trehalose (module M00565, partly present)
Step 1: D-Glucose 1-phosphate <=> ADP-glucose. ATP + D-Glucose 1-phosphate <=> Diphosphate + ADP-glucose (R00948, EC 2.7.7.27). Catalysed by glucose-1-phosphate adenylyltransferase: VIBHAR_01575, VIBHAR_05944, VIBHAR_06703.
Step 2: ADP-glucose <=> Amylose. ADP-glucose + Amylose <=> ADP + Amylose (R02421, EC 2.4.1.21). Catalysed by starch synthase: VIBHAR_01576.
Step 3: Amylose <=> Starch (R02110, EC 2.4.1.18). Catalysed by 1,4-alpha-glucan branching enzyme: VIBHAR_04851.
Step 4: Starch <=> Maltodextrin. Starch + n H2O <=> (n+1) Maltodextrin (R11261, EC 3.2.1.68). Catalysed by isoamylase: VIBHAR_04820.
Step 5: Maltodextrin <=> 1-alpha-D-[(1->4)-alpha-D-Glucosyl](n-1)-alpha-D-glucopyranoside. Reaction R01824. No gene is listed for this step.
Step 6: 1-alpha-D-[(1->4)-alpha-D-Glucosyl](n-1)-alpha-D-glucopyranoside <=> alpha,alpha-Trehalose. Reaction R11256. No gene is listed for this step.

Zeaxanthin biosynthesis, lycopene => beta-carotene => zeaxanthin (module M01045, partly present)
Step 1: Lycopene <=> gamma-Carotene (R05341, EC 5.5.1.19). Catalysed by lycopene beta-cyclase: VIBHAR_02164.
Step 2: gamma-Carotene <=> beta-Carotene (R03824, EC 5.5.1.19). Catalysed by lycopene beta-cyclase: VIBHAR_02164.
Step 3: beta-Carotene <=> beta-Cryptoxanthin. Reaction R07558. No gene is listed for this step.
Step 4: beta-Cryptoxanthin <=> Zeaxanthin. Reaction R07559. No gene is listed for this step.

Further reactions
* 3-Oxo-OPC8-CoA <=> OPC6-CoA. OPC6-CoA + Acetyl-CoA <=> CoA + 3-Oxo-OPC8-CoA (R07891, EC 2.3.1.16). Catalysed by acetyl-CoA acyltransferase: VIBHAR_00459, VIBHAR_03121.
* 3-Oxo-OPC6-CoA <=> OPC4-CoA. OPC4-CoA + Acetyl-CoA <=> CoA + 3-Oxo-OPC6-CoA (R07895, EC 2.3.1.16). Catalysed by acetyl-CoA acyltransferase: VIBHAR_00459, VIBHAR_03121.
* 3-Oxo-OPC4-CoA <=> (+)-7-Isojasmonic acid CoA. (+)-7-Isojasmonic acid CoA + Acetyl-CoA <=> CoA + 3-Oxo-OPC4-CoA (R07899, EC 2.3.1.16). Catalysed by acetyl-CoA acyltransferase: VIBHAR_00459, VIBHAR_03121.
* Acetyl-CoA <=> Acetoacetyl-CoA. 2 Acetyl-CoA <=> CoA + Acetoacetyl-CoA (R00238, EC 2.3.1.16, 2.3.1.9). Catalysed by acetyl-CoA C-acetyltransferase: VIBHAR_01631, VIBHAR_05366, VIBHAR_05482; acetyl-CoA acyltransferase: VIBHAR_00459, VIBHAR_03121.
* (S)-3-Hydroxy-3-methylglutaryl-CoA <=> (R)-Mevalonate. (R)-Mevalonate + CoA + 2 NADP+ <=> (S)-3-Hydroxy-3-methylglutaryl-CoA + 2 NADPH + 2 H+ (R02082, EC 1.1.1.34). Catalysed by hydroxymethylglutaryl-CoA reductase (NADPH): VIBHAR_05704.
* trans-Anhydromevalonate 5-phosphate <=> Isopentenyl phosphate. trans-Anhydromevalonate 5-phosphate <=> Isopentenyl phosphate + CO2 (R12895, EC 4.1.1.126). Catalysed by flavin prenyltransferase: VIBHAR_00787.
* D-Fructose 6-phosphate <=> D-Mannose 6-phosphate. D-Mannose 6-phosphate <=> D-Fructose 6-phosphate (R00772, EC 5.3.1.8). Catalysed by mannose-6-phosphate isomerase: VIBHAR_00704, VIBHAR_05183.
* D-Mannose 6-phosphate <=> D-Mannose 1-phosphate (R01818, EC 5.4.2.8). Catalysed by phosphomannomutase: VIBHAR_00703, VIBHAR_06273.
* D-Mannose 1-phosphate <=> GDP-mannose. GTP + D-Mannose 1-phosphate <=> Diphosphate + GDP-mannose (R00885, EC 2.7.7.13). Catalysed by mannose-1-phosphate guanylyltransferase: VIBHAR_00702.
* Anthraniloyl-CoA <=> 2-Methylquinolin-4-ol. Anthraniloyl-CoA + 2 Malonyl-CoA <=> 2-Methylquinolin-4-ol + 3 CO2 + 3 CoA (R12049, EC 2.3.1.-). Catalysed by acyl carrier protein: VIBHAR_00674, VIBHAR_02907.
* Indoleglycerol phosphate <=> Indole. Indoleglycerol phosphate <=> Indole + D-Glyceraldehyde 3-phosphate (R02340, EC 4.2.1.20). Catalysed by tryptophan synthase alpha chain: VIBHAR_02763; tryptophan synthase beta chain: VIBHAR_02762.
* L-Methionine <=> S-Adenosyl-L-methionine. Orthophosphate + Diphosphate + S-Adenosyl-L-methionine <=> ATP + L-Methionine + H2O (R00177, EC 2.5.1.6). Catalysed by S-adenosylmethionine synthetase: VIBHAR_03568.
* delta-Carotene <=> alpha-Carotene (R06962, EC 5.5.1.19). Catalysed by lycopene beta-cyclase: VIBHAR_02164.
* Prephenate <=> L-Arogenate. Oxaloacetate + L-Arogenate <=> L-Aspartate + Prephenate (R01731, EC 2.6.1.57). Catalysed by aromatic-amino-acid transaminase: VIBHAR_01890.
* L-Arogenate <=> L-Phenylalanine. L-Arogenate <=> L-Phenylalanine + H2O + CO2 (R00691, EC 4.2.1.51, 4.2.1.91). Catalysed by cyclohexadienyl dehydratase: VIBHAR_00417; prephenate dehydratase: VIBHAR_06017; chorismate mutase / prephenate dehydratase: VIBHAR_01001.
* L-Lysine <=> Cadaverine. L-Lysine <=> Cadaverine + CO2 (R00462, EC 4.1.1.18). Catalysed by lysine decarboxylase: VIBHAR_00205.
* Cadaverine => N-Hydroxycadaverine. Cadaverine + FADH2 + Oxygen <=> N-Hydroxycadaverine + FAD + H2O (R13598, EC 1.14.13.-). Catalysed by putrescine/cadaverine/1,3-diaminopropane N-hydroxylase: VIBHAR_02102.
* L-Glutamate + L-Cysteine => gamma-L-Glutamyl-L-cysteine. ATP + L-Glutamate + L-Cysteine <=> ADP + Orthophosphate + gamma-L-Glutamyl-L-cysteine (R00894, EC 6.3.2.2). Catalysed by glutamate---cysteine ligase: VIBHAR_03486.
* trans,trans-Farnesyl diphosphate <=> di-trans,poly-cis-Undecaprenyl diphosphate. trans,trans-Farnesyl diphosphate + 8 Isopentenyl diphosphate <=> di-trans,poly-cis-Undecaprenyl diphosphate + 8 Diphosphate (R06447, EC 2.5.1.31). Catalysed by undecaprenyl diphosphate synthase: VIBHAR_03233.
* trans,trans-Farnesyl diphosphate <=> all-trans-Octaprenyl diphosphate. trans,trans-Farnesyl diphosphate + 5 Isopentenyl diphosphate <=> all-trans-Octaprenyl diphosphate + 5 Diphosphate (R09248, EC 2.5.1.90). Catalysed by octaprenyl-diphosphate synthase: VIBHAR_00798.
* Acyl-carrier protein + Malonyl-CoA <=> Malonyl-[acyl-carrier protein]. Malonyl-CoA + Acyl-carrier protein <=> CoA + Malonyl-[acyl-carrier protein] (R01626, EC 2.3.1.39). Catalysed by [acyl-carrier-protein] S-malonyltransferase: VIBHAR_02909.
* Acetyl-CoA <=> Malonyl-CoA. ATP + Acetyl-CoA + HCO3- <=> ADP + Orthophosphate + Malonyl-CoA (R00742, EC 6.4.1.2). Catalysed by acetyl-CoA carboxylase, biotin carboxylase subunit: VIBHAR_00172; acetyl-CoA carboxylase carboxyl transferase subunit alpha: VIBHAR_03221; acetyl-CoA carboxylase carboxyl transferase subunit beta: VIBHAR_03100, VIBHAR_06018; acetyl-CoA carboxylase biotin carboxyl carrier protein: VIBHAR_00171.
* Acetate <=> Acetyl-CoA. ATP + Acetate + CoA <=> AMP + Diphosphate + Acetyl-CoA (R00235, EC 6.2.1.1). Catalysed by acetyl-CoA synthetase: VIBHAR_00169, VIBHAR_01635.
* Propanoyl-CoA + Acetyl-CoA <=> 2-Methylacetoacetyl-CoA. Propanoyl-CoA + Acetyl-CoA <=> CoA + 2-Methylacetoacetyl-CoA (R00927, EC 2.3.1.16). Catalysed by acetyl-CoA acyltransferase: VIBHAR_00459, VIBHAR_03121.
* cis-beta-D-Glucosyl-2-hydroxycinnamate <=> cis-2-Hydroxycinnamate. cis-beta-D-Glucosyl-2-hydroxycinnamate + H2O <=> cis-2-Hydroxycinnamate + D-Glucose (R04998, EC 3.2.1.21). Catalysed by beta-glucosidase: VIBHAR_07120; beta-glucosidase: VIBHAR_06938.
* Acetaldehyde <=> Acetate. Acetaldehyde + NADP+ + H2O <=> Acetate + NADPH + H+ (R00711, EC 1.2.1.-). Catalysed by aldehyde dehydrogenase: VIBHAR_02420.
* Malonyl-CoA <=> Dodecanoyl-[acyl-carrier protein]. Malonyl-CoA + Acetyl-CoA <=> Dodecanoyl-[acyl-carrier protein] (R11671). Catalysed by 3-oxoacyl-[acyl-carrier protein] reductase: VIBHAR_02908, VIBHAR_05488, VIBHAR_06461; [acyl-carrier-protein] S-malonyltransferase: VIBHAR_02909.
* L-Aspartate <=> Oxaloacetate. L-Aspartate + 2-Oxoglutarate <=> Oxaloacetate + L-Glutamate (R00355, EC 2.6.1.1). Catalysed by aspartate aminotransferase: VIBHAR_05719.
* Oxaloacetate <=> Phosphoenolpyruvate. ATP + Oxaloacetate <=> ADP + Phosphoenolpyruvate + CO2 (R00341, EC 4.1.1.49). Catalysed by phosphoenolpyruvate carboxykinase (ATP): VIBHAR_00597.
* Pyruvate <=> Phosphoenolpyruvate. ATP + Pyruvate + H2O <=> AMP + Phosphoenolpyruvate + Orthophosphate (R00199, EC 2.7.9.2). Catalysed by pyruvate, water dikinase: VIBHAR_06517.
* Pyruvate <=> Phosphoenolpyruvate. ATP + Pyruvate <=> ADP + Phosphoenolpyruvate (R00200, EC 2.7.1.40). Catalysed by pyruvate kinase: VIBHAR_00829, VIBHAR_02874.
* Pyruvate <=> Acetyl-CoA. Pyruvate + CoA + NAD+ <=> Acetyl-CoA + CO2 + NADH + H+ (R00209, EC 1.2.1.104). Catalysed by pyruvate dehydrogenase E1 component: VIBHAR_03464; dihydrolipoyl dehydrogenase: VIBHAR_00037, VIBHAR_03462; pyruvate dehydrogenase E2 component (dihydrolipoyllysine-residue acetyltransferase): VIBHAR_03463.
* 4-Coumarate <=> 4-Hydroxystyrene. 4-Coumarate <=> 4-Hydroxystyrene + CO2 (R02952, EC 4.1.1.102). Catalysed by flavin prenyltransferase: VIBHAR_00787.
* Sinapyl alcohol <=> Syringyl lignin (R03919, EC 1.11.1.21). Catalysed by catalase-peroxidase: VIBHAR_01773.
* L-Tyrosine <=> 3-(4-Hydroxyphenyl)pyruvate. L-Tyrosine + 2-Oxoglutarate <=> 3-(4-Hydroxyphenyl)pyruvate + L-Glutamate (R00734, EC 2.6.1.1, 2.6.1.57, 2.6.1.9). Catalysed by aspartate aminotransferase: VIBHAR_05719; histidinol-phosphate aminotransferase: VIBHAR_01832; aromatic-amino-acid transaminase: VIBHAR_01890.
* Coniferyl alcohol <=> Guaiacyl lignin (R02596, EC 1.11.1.21). Catalysed by catalase-peroxidase: VIBHAR_01773.
* 4-Coumaryl alcohol <=> p-Hydroxyphenyl lignin (R04007, EC 1.11.1.21). Catalysed by catalase-peroxidase: VIBHAR_01773.
* all-trans-Neurosporene <=> beta-Zeacarotene (R04801, EC 5.5.1.19). Catalysed by lycopene beta-cyclase: VIBHAR_02164.
* Dimethylallyl diphosphate <=> tRNA containing 6-isopentenyladenosine. Dimethylallyl diphosphate + tRNA adenine <=> Diphosphate + tRNA containing 6-isopentenyladenosine (R01122, EC 2.5.1.75). Catalysed by tRNA dimethylallyltransferase: VIBHAR_00095.
* Dimethylallyl diphosphate <=> 1-Hydroxy-2-methyl-2-butenyl 4-diphosphate. Dimethylallyl diphosphate + 2 Oxidized ferredoxin + H2O <=> 1-Hydroxy-2-methyl-2-butenyl 4-diphosphate + 2 Reduced ferredoxin + 2 H+ (R08210, EC 1.17.7.4). Catalysed by 4-hydroxy-3-methylbut-2-en-1-yl diphosphate reductase: VIBHAR_00983.
* Menaquinone <=> Menaquinol. Menaquinone + H+ + NADH <=> Menaquinol + NAD+ (R02964, EC 1.6.5.2). Catalysed by NAD(P)H dehydrogenase (quinone): VIBHAR_04777; NAD(P)H dehydrogenase (quinone): VIBHAR_03195, VIBHAR_07059.
* Isochorismate <=> (2S,3S)-2,3-Dihydro-2,3-dihydroxybenzoate. Isochorismate + H2O <=> (2S,3S)-2,3-Dihydro-2,3-dihydroxybenzoate + Pyruvate (R03037, EC 3.3.2.1). Catalysed by bifunctional isochorismate lyase / aryl carrier protein: VIBHAR_01400, VIBHAR_02097.
* (2S,3S)-2,3-Dihydro-2,3-dihydroxybenzoate <=> 2,3-Dihydroxybenzoate. (2S,3S)-2,3-Dihydro-2,3-dihydroxybenzoate + NAD+ <=> 2,3-Dihydroxybenzoate + NADH + H+ (R01505, EC 1.3.1.28). Catalysed by 2,3-dihydro-2,3-dihydroxybenzoate dehydrogenase: VIBHAR_01396.
* 2,3-Dihydroxybenzoate <=> Enterochelin. 6 ATP + 3 2,3-Dihydroxybenzoate + 3 L-Serine <=> Enterochelin + 6 AMP + 6 Diphosphate (R07644, EC 6.3.2.14). Catalysed by bifunctional isochorismate lyase / aryl carrier protein: VIBHAR_01400, VIBHAR_02097; enterobactin synthetase component D / holo-[acyl-carrier protein] synthase: VIBHAR_01403; 2,3-dihydroxybenzoate---[aryl-carrier protein] ligase: VIBHAR_01399; L-serine---[L-seryl-carrier protein] ligase: VIBHAR_01401.
* Phylloquinol <=> Phylloquinone. Phylloquinone + NADH + H+ <=> Phylloquinol + NAD+ (R03816, EC 1.6.5.2). Catalysed by NAD(P)H dehydrogenase (quinone): VIBHAR_04777; NAD(P)H dehydrogenase (quinone): VIBHAR_03195, VIBHAR_07059.
* L-Valine <=> 3-Methyl-2-oxobutanoic acid. L-Valine + Pyruvate <=> 3-Methyl-2-oxobutanoic acid + L-Alanine (R01215, EC 2.6.1.66). Catalysed by valine--pyruvate aminotransferase: VIBHAR_00447; alanine-synthesizing transaminase: VIBHAR_01427.
* L-Histidine <=> Histamine. L-Histidine <=> Histamine + CO2 (R01167, EC 4.1.1.22). Catalysed by histidine decarboxylase: VIBHAR_02100.
* 2-Oxoglutarate <=> Succinyl-CoA. 2-Oxoglutarate + CoA + NAD+ <=> Succinyl-CoA + CO2 + NADH + H+ (R08549, EC 1.2.1.105). Catalysed by 2-oxoglutarate dehydrogenase E1 component: VIBHAR_01355; dihydrolipoyl dehydrogenase: VIBHAR_00037, VIBHAR_03462; 2-oxoglutarate dehydrogenase E2 component (dihydrolipoamide succinyltransferase): VIBHAR_01356.
* L-Glutamate <=> 2-Oxoglutarate. 2 L-Glutamate + NADP+ <=> L-Glutamine + 2-Oxoglutarate + NADPH + H+ (R00114, EC 1.4.1.13). Catalysed by glutamate synthase (NADPH) large chain: VIBHAR_00926, VIBHAR_00928; glutamate synthase (NADPH) small chain: VIBHAR_00925, VIBHAR_00927.
* L-Glutamate <=> L-Glutamyl 5-phosphate. ATP + L-Glutamate <=> ADP + L-Glutamyl 5-phosphate (R00239, EC 2.7.2.11). Catalysed by glutamate 5-kinase: VIBHAR_01162.
* L-Glutamate <=> N-Acetyl-L-glutamate. Acetyl-CoA + L-Glutamate <=> CoA + N-Acetyl-L-glutamate (R00259, EC 2.3.1.1). Catalysed by argininosuccinate lyase / amino-acid N-acetyltransferase: VIBHAR_00040; amino-acid N-acetyltransferase: VIBHAR_03295.
* N-Acetyl-L-glutamate <=> N-Acetyl-L-glutamate 5-phosphate. ATP + N-Acetyl-L-glutamate <=> ADP + N-Acetyl-L-glutamate 5-phosphate (R02649, EC 2.7.2.8). Catalysed by acetylglutamate kinase: VIBHAR_00042.
* L-Glutamate + L-Aspartate 4-semialdehyde <=> 2-Oxoglutarate + L-2,4-Diaminobutanoate (R06977, EC 2.6.1.76). Catalysed by diaminobutyrate-2-oxoglutarate transaminase: VIBHAR_02453, VIBHAR_02741.
* Uroporphyrinogen I <=> Coproporphyrinogen I. Uroporphyrinogen I <=> Coproporphyrinogen I + 4 CO2 (R04972, EC 4.1.1.37). Catalysed by uroporphyrinogen decarboxylase: VIBHAR_00219.
* Heme <=> Heme O. Heme + H2O + trans,trans-Farnesyl diphosphate <=> Heme O + Diphosphate (R07411, EC 2.5.1.141). Catalysed by heme o synthase: VIBHAR_05495, VIBHAR_06264.
* Heme O <=> Heme A. Heme O + H2O + 2 Acceptor <=> Heme A + 2 Reduced acceptor (R07412, EC 1.17.99.9). Catalysed by heme a synthase: VIBHAR_06265.
* Heme <=> Biliverdin-IX-delta. Heme + 3 Reduced acceptor + 3 Oxygen <=> Biliverdin-IX-delta + CO + Fe2+ + 3 Acceptor + 3 H2O (R11816, EC 1.14.99.58). Catalysed by heme oxygenase (biliverdin-IX-beta and delta-forming): VIBHAR_05247.
* 3-Phospho-D-glycerate <=> 3-Phospho-D-glyceroyl phosphate. ATP + 3-Phospho-D-glycerate <=> ADP + 3-Phospho-D-glyceroyl phosphate (R01512, EC 2.7.2.3). Catalysed by phosphoglycerate kinase: VIBHAR_03565.
* 3-Phospho-D-glycerate <=> 3-Phosphonooxypyruvate. 3-Phospho-D-glycerate + NAD+ <=> 3-Phosphonooxypyruvate + NADH + H+ (R01513, EC 1.1.1.95). Catalysed by D-3-phosphoglycerate dehydrogenase / 2-oxoglutarate reductase: VIBHAR_03556.
* L-Serine <=> Pyruvate. L-Serine <=> Pyruvate + Ammonia (R00220, EC 4.3.1.17, 4.3.1.19). Catalysed by L-serine dehydratase: VIBHAR_01908, VIBHAR_04817, VIBHAR_04899; threonine dehydratase: VIBHAR_00414.
* L-Serine <=> O-Phospho-L-serine. O-Phospho-L-serine + H2O <=> L-Serine + Orthophosphate (R00582, EC 3.1.3.3). Catalysed by phosphoserine phosphatase: VIBHAR_03372.
* O-Phospho-L-serine <=> 3-Phosphonooxypyruvate. O-Phospho-L-serine + 2-Oxoglutarate <=> 3-Phosphonooxypyruvate + L-Glutamate (R04173, EC 2.6.1.52). Catalysed by phosphoserine aminotransferase: VIBHAR_02623.
* L-Cystathionine <=> L-Homocysteine. L-Cystathionine + H2O <=> L-Homocysteine + Ammonia + Pyruvate (R01286, EC 4.4.1.13). Catalysed by cysteine-S-conjugate beta-lyase: VIBHAR_02695.
* L-Homocysteine <=> L-Methionine. 5-Methyltetrahydrofolate + L-Homocysteine <=> Tetrahydrofolate + L-Methionine (R00946, EC 2.1.1.13). Catalysed by 5-methyltetrahydrofolate--homocysteine methyltransferase: VIBHAR_03712.
* 2-(2'-Methylthio)ethylmalic acid <=> 3-(2'-Methylthio)ethylmalic acid (R08620, EC 4.2.1.170). Catalysed by 3-isopropylmalate/(R)-2-methylmalate dehydratase large subunit: VIBHAR_00815.
* 2-Oxo-5-methylthiopentanoic acid <=> Homomethionine. 2-Oxo-5-methylthiopentanoic acid + L-Amino acid <=> Homomethionine + 2-Oxo acid (R08622, EC 2.6.1.-). Catalysed by branched-chain amino acid aminotransferase: VIBHAR_00412.
* L-Homocysteine <=> L-Methionine. 5-Methyltetrahydropteroyltri-L-glutamate + L-Homocysteine <=> Tetrahydropteroyltri-L-glutamate + L-Methionine (R04405, EC 2.1.1.14). Catalysed by 5-methyltetrahydropteroyltriglutamate--homocysteine methyltransferase: VIBHAR_02772, VIBHAR_02800.
* D-Glycerate <=> 2-Phospho-D-glycerate. D-Glycerate + ATP <=> 2-Phospho-D-glycerate + ADP (R08572, EC 2.7.1.165). Catalysed by glycerate 2-kinase: VIBHAR_06863.
* 2-Phospho-D-glycerate <=> Phosphoenolpyruvate. 2-Phospho-D-glycerate <=> Phosphoenolpyruvate + H2O (R00658, EC 4.2.1.11). Catalysed by enolase 1/2/3: VIBHAR_03525, VIBHAR_06630.
